Lipid Cell Wall Metabolism in an organism or community that the file does not name
Subsystem of M_barkeri_iMG746 (ankueken/SCC), a genome-scale metabolic model of an organism or community that the file does not name. It holds 136 reactions and 34 genes.

1. acetyl CoA C acetyltransferase_k1 (ACACT1_k1)
   2 Acetyl-CoA [cytosol] + Enzyme_GPR_234 => Enzyme_GPR_234_complex
   Genes: Mbar_A0550

2. acetyl CoA C acetyltransferase_k1 (ACACT1_k1_rev)
   Enzyme_GPR_234_complex => 2 Acetyl-CoA [cytosol] + Enzyme_GPR_234
   Genes: Mbar_A0550

3. glucosamine 1 phosphate N acetyltransferase_k1 (G1PACT_k1), EC 2.3.1.157, 2.3.1.4
   Acetyl-CoA [cytosol] + D-Glucosamine-1-phosphate [cytosol] + Enzyme_GPR_377 => Enzyme_GPR_377_complex
   Genes: Mbar_A2020 or Mbar_A2023

4. glucosamine 1 phosphate N acetyltransferase_k1 (G1PACT_k1_rev), EC 2.3.1.157, 2.3.1.4
   Enzyme_GPR_377_complex => Acetyl-CoA [cytosol] + D-Glucosamine-1-phosphate [cytosol] + Enzyme_GPR_377
   Genes: Mbar_A2020 or Mbar_A2023

5. UDP N acetylglucosamine diphosphorylase_k1 (UAGDP_k1), EC 2.7.7.23
   N-Acetyl-D-glucosamine-1-phosphate [cytosol] + H [cytosol] + UTP [cytosol] + Enzyme_GPR_377 => Enzyme_GPR_377_complex
   Genes: Mbar_A2020 or Mbar_A2023

6. glucosamine 1 phosphate N acetyltransferase_k2 (G1PACT_k2), EC 2.3.1.157, 2.3.1.4
   Enzyme_GPR_377_complex => N-Acetyl-D-glucosamine-1-phosphate [cytosol] + Coenzyme-A [cytosol] + H [cytosol] + Enzyme_GPR_377
   Genes: Mbar_A2020 or Mbar_A2023

7. UDP N acetylglucosamine diphosphorylase_k1 (UAGDP_k1_rev), EC 2.7.7.23
   Enzyme_GPR_377_complex => N-Acetyl-D-glucosamine-1-phosphate [cytosol] + H [cytosol] + UTP [cytosol] + Enzyme_GPR_377
   Genes: Mbar_A2020 or Mbar_A2023

8. UDP N acetylglucosamine diphosphorylase_k2 (UAGDP_k2), EC 2.7.7.23
   Enzyme_GPR_377_complex => Diphosphate [cytosol] + UDP-N-acetyl-D-glucosamine [cytosol] + Enzyme_GPR_377
   Genes: Mbar_A2020 or Mbar_A2023

9. archaeatidylinositol N acetylglucosaminyltransferase_k1 (AGAIAGT_k1)
   2-3-O-phytanyl-sn-glycero-1-phospho-myo-inositol [cytosol] + UDP-N-acetyl-D-glucosamine [cytosol] + Enzyme_GPR_353 => Enzyme_GPR_353_complex
   Genes: Mbar_A1731

10. archaeatidylinositol N acetylglucosaminyltransferase_k1 (AGAIAGT_k1_rev)
   Enzyme_GPR_353_complex => 2-3-O-phytanyl-sn-glycero-1-phospho-myo-inositol [cytosol] + UDP-N-acetyl-D-glucosamine [cytosol] + Enzyme_GPR_353
   Genes: Mbar_A1731

11. UDP-N-acetylglucosamine 4-epimerase_k1 (UAG4E_k1), EC 5.1.3.2, 5.1.3.7
   UDP-N-acetyl-D-glucosamine [cytosol] + Enzyme_GPR_189 => Enzyme_GPR_189_complex
   Genes: Mbar_A0021 or Mbar_A0036 or Mbar_A1122

12. UDP-N-acetylglucosamine 4-epimerase_k1 (UAG4E_k1_rev), EC 5.1.3.2, 5.1.3.7
   Enzyme_GPR_189_complex => UDP-N-acetyl-D-glucosamine [cytosol] + Enzyme_GPR_189
   Genes: Mbar_A0021 or Mbar_A0036 or Mbar_A1122

13. UDP-N-acetylglucosamine 4-epimerase_k2 (UAG4E_k2_rev), EC 5.1.3.2, 5.1.3.7
   UDP-N-acetylglucosamine [cytosol] + Enzyme_GPR_189 => Enzyme_GPR_189_complex
   Genes: Mbar_A0021 or Mbar_A0036 or Mbar_A1122

14. UDP-N-acetylglucosamine 4-epimerase_k2 (UAG4E_k2), EC 5.1.3.2, 5.1.3.7
   Enzyme_GPR_189_complex => UDP-N-acetylglucosamine [cytosol] + Enzyme_GPR_189
   Genes: Mbar_A0021 or Mbar_A0036 or Mbar_A1122

15. polyaceyl-D-galactosamine synthase UDPAcgal_k1 (PGAMS_k1)
   UDP-N-acetylglucosamine [cytosol] + Enzyme_GPR_79 => Enzyme_GPR_79_complex
   Genes: Empty_grRule_150

16. polyaceyl-D-galactosamine synthase UDPAcgal_k1 (PGAMS_k1_rev)
   Enzyme_GPR_79_complex => UDP-N-acetylglucosamine [cytosol] + Enzyme_GPR_79
   Genes: Empty_grRule_150

17. polyaceyl-D-galactosamine synthase UDPAcgal_k2 (PGAMS_k2)
   Enzyme_GPR_79_complex => H [cytosol] + UDP [cytosol] + Poly-aceyl-D-galactosamine [cytosol] + Enzyme_GPR_79
   Genes: Empty_grRule_150

18. archaeatidylinositol N acetylglucosaminyltransferase_k2 (AGAIAGT_k2)
   Enzyme_GPR_353_complex => N-Acetyl-D-glucosaminyl-archaetidylinositol [cytosol] + H [cytosol] + UDP [cytosol] + Enzyme_GPR_353
   Genes: Mbar_A1731

19. N acetylglucosaminylarchaeatidylinositol deacetylase_k1 (AGAID_k1)
   N-Acetyl-D-glucosaminyl-archaetidylinositol [cytosol] + H2O [cytosol] + Enzyme_GPR_220 => Enzyme_GPR_220_complex
   Genes: Mbar_A0408

20. N acetylglucosaminylarchaeatidylinositol deacetylase_k1 (AGAID_k1_rev)
   Enzyme_GPR_220_complex => N-Acetyl-D-glucosaminyl-archaetidylinositol [cytosol] + H2O [cytosol] + Enzyme_GPR_220
   Genes: Mbar_A0408

21. N acetylglucosaminylarchaeatidylinositol deacetylase_k2 (AGAID_k2)
   Enzyme_GPR_220_complex => Acetate [cytosol] + glucosaminyl-archaetidyl-myo-inositol [cytosol] + Enzyme_GPR_220
   Genes: Mbar_A0408

22. Hydroxymethylglutaryl CoA synthase ir_k1 (HMGCOASi_k1)
   Acetoacetyl-CoA [cytosol] + Acetyl-CoA [cytosol] + H2O [cytosol] + Enzyme_GPR_235 => Enzyme_GPR_235_complex
   Genes: Mbar_A0551

23. Hydroxymethylglutaryl CoA synthase ir_k1 (HMGCOASi_k1_rev)
   Enzyme_GPR_235_complex => Acetoacetyl-CoA [cytosol] + Acetyl-CoA [cytosol] + H2O [cytosol] + Enzyme_GPR_235
   Genes: Mbar_A0551

24. Hydroxymethylglutaryl CoA synthase ir_k2 (HMGCOASi_k2)
   Enzyme_GPR_235_complex => Coenzyme-A [cytosol] + H [cytosol] + Hydroxymethylglutaryl-CoA [cytosol] + Enzyme_GPR_235
   Genes: Mbar_A0551

25. Hydroxymethylglutaryl CoA reductase ir_k1 (HMGCOARi_k1)
   2 H [cytosol] + Hydroxymethylglutaryl-CoA [cytosol] + 2 Nicotinamide-adenine-dinucleotide-phosphate-reduced [cytosol] + Enzyme_GPR_373 => Enzyme_GPR_373_complex
   Genes: Mbar_A1972

26. Hydroxymethylglutaryl CoA reductase ir_k1 (HMGCOARi_k1_rev)
   Enzyme_GPR_373_complex => 2 H [cytosol] + Hydroxymethylglutaryl-CoA [cytosol] + 2 Nicotinamide-adenine-dinucleotide-phosphate-reduced [cytosol] + Enzyme_GPR_373
   Genes: Mbar_A1972

27. archaetidylglycerol hydrogenase_k1 (ATGH_k1)
   2-3-di-O-geranyl-sn-glycerol-1-phospho-3-sn-glycerol [cytosol] + 8 H [cytosol] + 8 Nicotinamide-adenine-dinucleotide-phosphate-reduced [cytosol] + Enzyme_GPR_349 => Enzyme_GPR_349_complex
   Genes: Mbar_A1602 or Mbar_A1603 or Mbar_A1604

28. archaetidylglycerol hydrogenase_k1 (ATGH_k1_rev)
   Enzyme_GPR_349_complex => 2-3-di-O-geranyl-sn-glycerol-1-phospho-3-sn-glycerol [cytosol] + 8 H [cytosol] + 8 Nicotinamide-adenine-dinucleotide-phosphate-reduced [cytosol] + Enzyme_GPR_349
   Genes: Mbar_A1602 or Mbar_A1603 or Mbar_A1604

29. archaetidylinositol hydrogenase_k1 (ATIH_k1)
   2-3-di-O-geranyl-sn-glycero-1-phospho-myo-inositol [cytosol] + 8 H [cytosol] + 8 Nicotinamide-adenine-dinucleotide-phosphate-reduced [cytosol] + Enzyme_GPR_349 => Enzyme_GPR_349_complex
   Genes: Mbar_A1602 or Mbar_A1603 or Mbar_A1604

30. archaetidylglycerol hydrogenase_k2 (ATGH_k2)
   Enzyme_GPR_349_complex => 2-3-di-O-phytanyl-sn-glycerol-1-phospho-3-sn-glycerol [cytosol] + 8 Nicotinamide-adenine-dinucleotide-phosphate [cytosol] + Enzyme_GPR_349
   Genes: Mbar_A1602 or Mbar_A1603 or Mbar_A1604

31. archaetidylserine hydrogenase_k1 (ATSH_k1)
   2-3-di-O-geranylgeranyl-sn-glyceroserine [cytosol] + 8 H [cytosol] + 8 Nicotinamide-adenine-dinucleotide-phosphate-reduced [cytosol] + Enzyme_GPR_349 => Enzyme_GPR_349_complex
   Genes: Mbar_A1602 or Mbar_A1603 or Mbar_A1604

32. archaetidylinositol hydrogenase_k1 (ATIH_k1_rev)
   Enzyme_GPR_349_complex => 2-3-di-O-geranyl-sn-glycero-1-phospho-myo-inositol [cytosol] + 8 H [cytosol] + 8 Nicotinamide-adenine-dinucleotide-phosphate-reduced [cytosol] + Enzyme_GPR_349
   Genes: Mbar_A1602 or Mbar_A1603 or Mbar_A1604

33. hydroxyarchaetidylglycerol hydrogenase_k1 (HATGH_k1)
   2-O-3-hydroxy-geranyl-3-O-geranyl-sn-glycerol-1-phospho-3-sn-glycerol [cytosol] + 7 H [cytosol] + 7 Nicotinamide-adenine-dinucleotide-phosphate-reduced [cytosol] + Enzyme_GPR_349 => Enzyme_GPR_349_complex
   Genes: Mbar_A1602 or Mbar_A1603 or Mbar_A1604

34. archaetidylinositol hydrogenase_k2 (ATIH_k2)
   Enzyme_GPR_349_complex => 2-3-O-phytanyl-sn-glycero-1-phospho-myo-inositol [cytosol] + 8 Nicotinamide-adenine-dinucleotide-phosphate [cytosol] + Enzyme_GPR_349
   Genes: Mbar_A1602 or Mbar_A1603 or Mbar_A1604

35. hydroxyarchaetidylinositol hydrogenase_k1 (HATIH_k1)
   2-O-3-hydroxy-geranyl-3-O-geranyl-sn-glycero-1-phospho-myo-inositol [cytosol] + 7 H [cytosol] + 7 Nicotinamide-adenine-dinucleotide-phosphate-reduced [cytosol] + Enzyme_GPR_349 => Enzyme_GPR_349_complex
   Genes: Mbar_A1602 or Mbar_A1603 or Mbar_A1604

36. archaetidylserine hydrogenase_k1 (ATSH_k1_rev)
   Enzyme_GPR_349_complex => 2-3-di-O-geranylgeranyl-sn-glyceroserine [cytosol] + 8 H [cytosol] + 8 Nicotinamide-adenine-dinucleotide-phosphate-reduced [cytosol] + Enzyme_GPR_349
   Genes: Mbar_A1602 or Mbar_A1603 or Mbar_A1604

37. hydroxyarchaetidylserine hydrogenase_k1 (HATSH_k1)
   2-O-3-hydroxy-geranyl-3-O-geranyl-sn-glyceroserine [cytosol] + 7 H [cytosol] + 7 Nicotinamide-adenine-dinucleotide-phosphate-reduced [cytosol] + Enzyme_GPR_349 => Enzyme_GPR_349_complex
   Genes: Mbar_A1602 or Mbar_A1603 or Mbar_A1604

38. archaetidylserine hydrogenase_k2 (ATSH_k2)
   Enzyme_GPR_349_complex => 2-3-O-phytanyl-sn-glycero-1-phosphoserine [cytosol] + 8 Nicotinamide-adenine-dinucleotide-phosphate [cytosol] + Enzyme_GPR_349
   Genes: Mbar_A1602 or Mbar_A1603 or Mbar_A1604

39. archaetidylserine decarboxylase_k1 (ASD_k1)
   2-3-O-phytanyl-sn-glycero-1-phosphoserine [cytosol] + H [cytosol] + Enzyme_GPR_273 => Enzyme_GPR_273_complex
   Genes: Mbar_A0875

40. archaetidylserine decarboxylase_k1 (ASD_k1_rev)
   Enzyme_GPR_273_complex => 2-3-O-phytanyl-sn-glycero-1-phosphoserine [cytosol] + H [cytosol] + Enzyme_GPR_273
   Genes: Mbar_A0875

41. hydroxyarchaetidylserine decarboxylase_k1 (HASD_k1)
   2-O-3-hydroxy-phytanyl-3-O-phytanyl-sn-glycero-l-phosphoserine [cytosol] + H [cytosol] + Enzyme_GPR_273 => Enzyme_GPR_273_complex
   Genes: Mbar_A0875

42. archaetidylserine decarboxylase_k2 (ASD_k2)
   Enzyme_GPR_273_complex => CO2 [cytosol] + 2-3-O-phytanyl-sn-glycero-1-phosphoethanolamine [cytosol] + Enzyme_GPR_273
   Genes: Mbar_A0875

43. hydroxyarchaetidylserine decarboxylase_k1 (HASD_k1_rev)
   Enzyme_GPR_273_complex => 2-O-3-hydroxy-phytanyl-3-O-phytanyl-sn-glycero-l-phosphoserine [cytosol] + H [cytosol] + Enzyme_GPR_273
   Genes: Mbar_A0875

44. hydroxyarchaetidylserine decarboxylase_k2 (HASD_k2)
   Enzyme_GPR_273_complex => 2-O-3-hydroxy-phytanyl-3-O-phytanyl-sn-glycero-l-phosphoethanolamine [cytosol] + CO2 [cytosol] + Enzyme_GPR_273
   Genes: Mbar_A0875

45. hydroxyarchaetidylglycerol hydrogenase_k1 (HATGH_k1_rev)
   Enzyme_GPR_349_complex => 2-O-3-hydroxy-geranyl-3-O-geranyl-sn-glycerol-1-phospho-3-sn-glycerol [cytosol] + 7 H [cytosol] + 7 Nicotinamide-adenine-dinucleotide-phosphate-reduced [cytosol] + Enzyme_GPR_349
   Genes: Mbar_A1602 or Mbar_A1603 or Mbar_A1604

46. hydroxyarchaetidylglycerol hydrogenase_k2 (HATGH_k2)
   Enzyme_GPR_349_complex => 2-O-3-hydroxy-phytanyl-3-O-phytanyl-sn-glycerol-1-phospho-3-sn-glycerol [cytosol] + 7 Nicotinamide-adenine-dinucleotide-phosphate [cytosol] + Enzyme_GPR_349
   Genes: Mbar_A1602 or Mbar_A1603 or Mbar_A1604

47. hydroxyarchaetidylinositol hydrogenase_k1 (HATIH_k1_rev)
   Enzyme_GPR_349_complex => 2-O-3-hydroxy-geranyl-3-O-geranyl-sn-glycero-1-phospho-myo-inositol [cytosol] + 7 H [cytosol] + 7 Nicotinamide-adenine-dinucleotide-phosphate-reduced [cytosol] + Enzyme_GPR_349
   Genes: Mbar_A1602 or Mbar_A1603 or Mbar_A1604

48. hydroxyarchaetidylinositol hydrogenase_k2 (HATIH_k2)
   Enzyme_GPR_349_complex => 2-O-3-hydroxyl-phytanyl-3-O-phytanyl-sn-glycero-1-phospho-myo-inositol [cytosol] + 7 Nicotinamide-adenine-dinucleotide-phosphate [cytosol] + Enzyme_GPR_349
   Genes: Mbar_A1602 or Mbar_A1603 or Mbar_A1604

49. hydroxyarchaetidylserine hydrogenase_k1 (HATSH_k1_rev)
   Enzyme_GPR_349_complex => 2-O-3-hydroxy-geranyl-3-O-geranyl-sn-glyceroserine [cytosol] + 7 H [cytosol] + 7 Nicotinamide-adenine-dinucleotide-phosphate-reduced [cytosol] + Enzyme_GPR_349
   Genes: Mbar_A1602 or Mbar_A1603 or Mbar_A1604

50. hydroxyarchaetidylserine hydrogenase_k2 (HATSH_k2)
   Enzyme_GPR_349_complex => 2-O-3-hydroxy-phytanyl-3-O-phytanyl-sn-glycero-l-phosphoserine [cytosol] + 7 Nicotinamide-adenine-dinucleotide-phosphate [cytosol] + Enzyme_GPR_349
   Genes: Mbar_A1602 or Mbar_A1603 or Mbar_A1604

51. Hydroxymethylglutaryl CoA reductase ir_k2 (HMGCOARi_k2)
   Enzyme_GPR_373_complex => Coenzyme-A [cytosol] + R-Mevalonate [cytosol] + 2 Nicotinamide-adenine-dinucleotide-phosphate [cytosol] + Enzyme_GPR_373
   Genes: Mbar_A1972

52. mevalonate kinase atp_k1 (MEVK1_k1), EC 2.7.1.36
   ATP [cytosol] + R-Mevalonate [cytosol] + Enzyme_GPR_326 => Enzyme_GPR_326_complex
   Genes: Mbar_A1421

53. mevalonate kinase atp_k1 (MEVK1_k1_rev), EC 2.7.1.36
   Enzyme_GPR_326_complex => ATP [cytosol] + R-Mevalonate [cytosol] + Enzyme_GPR_326
   Genes: Mbar_A1421

54. mevalonate kinase atp_k2 (MEVK1_k2), EC 2.7.1.36
   Enzyme_GPR_326_complex => R-5-Phosphomevalonate [cytosol] + ADP [cytosol] + H [cytosol] + Enzyme_GPR_326
   Genes: Mbar_A1421

55. Phosphomevalonate decarboxylase_k1 (PMVD_k1)
   R-5-Phosphomevalonate [cytosol] + H [cytosol] + Enzyme_GPR_327 => Enzyme_GPR_327_complex
   Genes: Mbar_A1422

56. Phosphomevalonate decarboxylase_k1 (PMVD_k1_rev)
   Enzyme_GPR_327_complex => R-5-Phosphomevalonate [cytosol] + H [cytosol] + Enzyme_GPR_327
   Genes: Mbar_A1422

57. Phosphomevalonate decarboxylase_k2 (PMVD_k2)
   Enzyme_GPR_327_complex => CO2 [cytosol] + H2O [cytosol] + Isopentenyl Phosphate [cytosol] + Enzyme_GPR_327
   Genes: Mbar_A1422

58. Isopentenyl kinase_k1 (IPPK_k1)
   ATP [cytosol] + Isopentenyl Phosphate [cytosol] + Enzyme_GPR_325 => Enzyme_GPR_325_complex
   Genes: Mbar_A1420

59. Isopentenyl kinase_k1 (IPPK_k1_rev)
   Enzyme_GPR_325_complex => ATP [cytosol] + Isopentenyl Phosphate [cytosol] + Enzyme_GPR_325
   Genes: Mbar_A1420

60. Isopentenyl kinase_k2 (IPPK_k2)
   Enzyme_GPR_325_complex => ADP [cytosol] + Isopentenyl-diphosphate [cytosol] + Enzyme_GPR_325
   Genes: Mbar_A1420

61. dimethylallyltranstransferase_k1 (DMATT_k1), EC 2.5.1.1
   Dimethylallyl-diphosphate [cytosol] + Isopentenyl-diphosphate [cytosol] + Enzyme_GPR_323 => Enzyme_GPR_323_complex
   Genes: Mbar_A1417

62. dimethylallyltranstransferase_k1 (DMATT_k1_rev), EC 2.5.1.1
   Enzyme_GPR_323_complex => Dimethylallyl-diphosphate [cytosol] + Isopentenyl-diphosphate [cytosol] + Enzyme_GPR_323
   Genes: Mbar_A1417

63. dimethylallyltranstransferase 3 hydroxy_k1 (DMATT2_k1)
   Isopentenyl-diphosphate [cytosol] + methyl-3-hydroxyl-diphosphate [cytosol] + Enzyme_GPR_323 => Enzyme_GPR_323_complex
   Genes: Mbar_A1417

64. dimethylallyltranstransferase_k2 (DMATT_k2), EC 2.5.1.1
   Enzyme_GPR_323_complex => Geranyl-diphosphate [cytosol] + Diphosphate [cytosol] + Enzyme_GPR_323
   Genes: Mbar_A1417

65. geranyltranstransferase_k1 (GRTT_k1), EC 2.5.1.10
   Geranyl-diphosphate [cytosol] + Isopentenyl-diphosphate [cytosol] + Enzyme_GPR_207 => Enzyme_GPR_207_complex
   Genes: Mbar_A0263 or Mbar_A1074 or Mbar_A1417 or Mbar_A2346

66. geranyltranstransferase_k1 (GRTT_k1_rev), EC 2.5.1.10
   Enzyme_GPR_207_complex => Geranyl-diphosphate [cytosol] + Isopentenyl-diphosphate [cytosol] + Enzyme_GPR_207
   Genes: Mbar_A0263 or Mbar_A1074 or Mbar_A1417 or Mbar_A2346

67. geranyltranstransferase 3 hydroxy_k1 (GRTT2_k1)
   3-hydroxy-geranyl-diphsophate [cytosol] + Isopentenyl-diphosphate [cytosol] + Enzyme_GPR_207 => Enzyme_GPR_207_complex
   Genes: Mbar_A0263 or Mbar_A1074 or Mbar_A1417 or Mbar_A2346

68. geranyltranstransferase_k2 (GRTT_k2), EC 2.5.1.10
   Enzyme_GPR_207_complex => Farnesyl-diphosphate [cytosol] + Diphosphate [cytosol] + Enzyme_GPR_207
   Genes: Mbar_A0263 or Mbar_A1074 or Mbar_A1417 or Mbar_A2346

69. farnesyltranstransferase_k1 (FRTT_k1), EC 2.5.1.29
   Farnesyl-diphosphate [cytosol] + Isopentenyl-diphosphate [cytosol] + Enzyme_GPR_208 => Enzyme_GPR_208_complex
   Genes: Mbar_A0263 or Mbar_A1074 or Mbar_A2346

70. farnesyltranstransferase_k1 (FRTT_k1_rev), EC 2.5.1.29
   Enzyme_GPR_208_complex => Farnesyl-diphosphate [cytosol] + Isopentenyl-diphosphate [cytosol] + Enzyme_GPR_208
   Genes: Mbar_A0263 or Mbar_A1074 or Mbar_A2346

71. farnesyltranstransferase 3 hyroxy_k1 (FRTT2_k1)
   3-hydroxy-farnesyl-diphosphate [cytosol] + Isopentenyl-diphosphate [cytosol] + Enzyme_GPR_208 => Enzyme_GPR_208_complex
   Genes: Mbar_A0263 or Mbar_A1074 or Mbar_A2346

72. farnesyltranstransferase_k2 (FRTT_k2), EC 2.5.1.29
   Enzyme_GPR_208_complex => Geranylgeranyl-diphosphate [cytosol] + Diphosphate [cytosol] + Enzyme_GPR_208
   Genes: Mbar_A0263 or Mbar_A1074 or Mbar_A2346

73. digeranylgeranylglyceryl phosphate synthase_k1 (DGGGPS_k1)
   Geranylgeranyl-diphosphate [cytosol] + S-3-O-geranylgeranylglyceryl-phosphate [cytosol] + Enzyme_GPR_367 => Enzyme_GPR_367_complex
   Genes: Mbar_A1863

74. digeranylgeranylglyceryl phosphate synthase_k1 (DGGGPS_k1_rev)
   Enzyme_GPR_367_complex => Geranylgeranyl-diphosphate [cytosol] + S-3-O-geranylgeranylglyceryl-phosphate [cytosol] + Enzyme_GPR_367
   Genes: Mbar_A1863

75. 2 O 3 hydroxy geranyl 3 O geranyl sn glycerol synthase_k1 (DGGGPS2_k1)
   3-hydroxy-geranylgeranyl-diphosphate [cytosol] + S-3-O-geranylgeranylglyceryl-phosphate [cytosol] + Enzyme_GPR_367 => Enzyme_GPR_367_complex
   Genes: Mbar_A1863

76. digeranylgeranylglyceryl phosphate synthase_k2 (DGGGPS_k2)
   Enzyme_GPR_367_complex => digeranylgeranylglyceryl-phosphate [cytosol] + Diphosphate [cytosol] + Enzyme_GPR_367
   Genes: Mbar_A1863

77. CDP 2 3 di O geranylgeranyl sn glycerol synthase_k1 (CDGGGS_k1)
   CTP [cytosol] + digeranylgeranylglyceryl-phosphate [cytosol] + H [cytosol] + Enzyme_GPR_372 => Enzyme_GPR_372_complex
   Genes: Mbar_A1936

78. CDP 2 3 di O geranylgeranyl sn glycerol synthase_k1 (CDGGGS_k1_rev)
   Enzyme_GPR_372_complex => CTP [cytosol] + digeranylgeranylglyceryl-phosphate [cytosol] + H [cytosol] + Enzyme_GPR_372
   Genes: Mbar_A1936

79. CDP 2 O 3 hydroxy geranyl 3 O geranyl sn glycerol synthase_k1 (CDGGGS2_k1)
   2-O-3-hydroxy-geranyl-3-O-geranyl-sn-glycerol [cytosol] + CTP [cytosol] + H [cytosol] + Enzyme_GPR_372 => Enzyme_GPR_372_complex
   Genes: Mbar_A1936

80. CDP 2 3 di O geranylgeranyl sn glycerol synthase_k2 (CDGGGS_k2)
   Enzyme_GPR_372_complex => CDP-2-3-digeranylgeranyl-sn-glycerol [cytosol] + Diphosphate [cytosol] + Enzyme_GPR_372
   Genes: Mbar_A1936

81. CDP alcohol phosphatidyltransferase glycerol 1 phosphate_k1 (CDGGGPP3_k1)
   CDP-2-3-digeranylgeranyl-sn-glycerol [cytosol] + Glycerol-1-phosphate [cytosol] + Enzyme_GPR_310 => Enzyme_GPR_310_complex
   Genes: Mbar_A1250

82. CDP alcohol phosphatidyltransferase glycerol 1 phosphate_k1 (CDGGGPP3_k1_rev)
   Enzyme_GPR_310_complex => CDP-2-3-digeranylgeranyl-sn-glycerol [cytosol] + Glycerol-1-phosphate [cytosol] + Enzyme_GPR_310
   Genes: Mbar_A1250

83. CDP alcohol phosphatidyltransferase glycerol 1 phosphate  hydroxy_k1 (CDGGGPP4_k1)
   CDP-2-O-3-hydroxy-geranyl-3-O-geranyl-sn-glycerol [cytosol] + Glycerol-1-phosphate [cytosol] + Enzyme_GPR_310 => Enzyme_GPR_310_complex
   Genes: Mbar_A1250

84. CDP alcohol phosphatidyltransferase glycerol 1 phosphate_k2 (CDGGGPP3_k2)
   Enzyme_GPR_310_complex => CMP [cytosol] + 2-3-di-O-geranyl-sn-glycerol-1-phospho-3-sn-glycerol-phosphate [cytosol] + H [cytosol] + Enzyme_GPR_310
   Genes: Mbar_A1250

85. digeranyl sn glycerol 1 phospho 3 sn glycerol phosphatase_k1 (DGGPGP_k1)
   2-3-di-O-geranyl-sn-glycerol-1-phospho-3-sn-glycerol-phosphate [cytosol] + H2O [cytosol] + Enzyme_GPR_466 => Enzyme_GPR_466_complex
   Genes: Mbar_A3582

86. digeranyl sn glycerol 1 phospho 3 sn glycerol phosphatase_k1 (DGGPGP_k1_rev)
   Enzyme_GPR_466_complex => 2-3-di-O-geranyl-sn-glycerol-1-phospho-3-sn-glycerol-phosphate [cytosol] + H2O [cytosol] + Enzyme_GPR_466
   Genes: Mbar_A3582

87. digeranyl sn glycerol 1 phospho 3 sn glycerol phosphatase hydroxy_k1 (DGGPGP2_k1)
   2-O-3-hydroxy-geranyl-3-O-geranyl-sn-glycerol-1-phospho-3-sn-glycerol-phosphate [cytosol] + H2O [cytosol] + Enzyme_GPR_466 => Enzyme_GPR_466_complex
   Genes: Mbar_A3582

88. digeranyl sn glycerol 1 phospho 3 sn glycerol phosphatase_k2 (DGGPGP_k2)
   Enzyme_GPR_466_complex => 2-3-di-O-geranyl-sn-glycerol-1-phospho-3-sn-glycerol [cytosol] + Phosphate [cytosol] + Enzyme_GPR_466
   Genes: Mbar_A3582

89. digeranyl sn glycerol 1 phospho 3 sn glycerol phosphatase hydroxy_k1 (DGGPGP2_k1_rev)
   Enzyme_GPR_466_complex => 2-O-3-hydroxy-geranyl-3-O-geranyl-sn-glycerol-1-phospho-3-sn-glycerol-phosphate [cytosol] + H2O [cytosol] + Enzyme_GPR_466
   Genes: Mbar_A3582

90. digeranyl sn glycerol 1 phospho 3 sn glycerol phosphatase hydroxy_k2 (DGGPGP2_k2)
   Enzyme_GPR_466_complex => 2-O-3-hydroxy-geranyl-3-O-geranyl-sn-glycerol-1-phospho-3-sn-glycerol [cytosol] + Phosphate [cytosol] + Enzyme_GPR_466
   Genes: Mbar_A3582

91. CDP alcohol phosphatidyltransferase glycerol 1 phosphate  hydroxy_k1 (CDGGGPP4_k1_rev)
   Enzyme_GPR_310_complex => CDP-2-O-3-hydroxy-geranyl-3-O-geranyl-sn-glycerol [cytosol] + Glycerol-1-phosphate [cytosol] + Enzyme_GPR_310
   Genes: Mbar_A1250

92. CDP 2 O 3 hydroxy geranyl 3 O geranyl sn glyceroserine O archaetidyltransferase_k1 (CDGGGSAT2_k1)
   CDP-2-O-3-hydroxy-geranyl-3-O-geranyl-sn-glycerol [cytosol] + L-Serine [cytosol] + Enzyme_GPR_272 => Enzyme_GPR_272_complex
   Genes: Mbar_A0874

93. CDP 2 3 di O geranylgeranyl sn glyceroserine O archaetidyltransferase_k1 (CDGGGSAT_k1_rev)
   Enzyme_GPR_272_complex => CDP-2-3-digeranylgeranyl-sn-glycerol [cytosol] + L-Serine [cytosol] + Enzyme_GPR_272
   Genes: Mbar_A0874

94. CDP 2 3 di O geranylgeranyl sn glyceroserine O archaetidyltransferase_k1 (CDGGGSAT_k1)
   CDP-2-3-digeranylgeranyl-sn-glycerol [cytosol] + L-Serine [cytosol] + Enzyme_GPR_272 => Enzyme_GPR_272_complex
   Genes: Mbar_A0874

95. CDP 2 3 di O geranylgeranyl sn glyceroserine O archaetidyltransferase_k2 (CDGGGSAT_k2)
   Enzyme_GPR_272_complex => CMP [cytosol] + 2-3-di-O-geranylgeranyl-sn-glyceroserine [cytosol] + H [cytosol] + Enzyme_GPR_272
   Genes: Mbar_A0874

96. CDP 2 O 3 hydroxy geranyl 3 O geranyl sn glyceroserine O archaetidyltransferase_k1 (CDGGGSAT2_k1_rev)
   Enzyme_GPR_272_complex => CDP-2-O-3-hydroxy-geranyl-3-O-geranyl-sn-glycerol [cytosol] + L-Serine [cytosol] + Enzyme_GPR_272
   Genes: Mbar_A0874

97. CDP digeranyl sn glycero myo inositol 3 phosphatidyltransferase 3 hydroxy_k1 (CDGGIPT2_k1)
   CDP-2-O-3-hydroxy-geranyl-3-O-geranyl-sn-glycerol [cytosol] + myo-Inositol [cytosol] + Enzyme_GPR_339 => Enzyme_GPR_339_complex
   Genes: Mbar_A1498

98. CDP digeranyl sn glycero myo inositol 3 phosphatidyltransferase_k1 (CDGGIPT_k1_rev)
   Enzyme_GPR_339_complex => CDP-2-3-digeranylgeranyl-sn-glycerol [cytosol] + myo-Inositol [cytosol] + Enzyme_GPR_339
   Genes: Mbar_A1498

99. CDP digeranyl sn glycero myo inositol 3 phosphatidyltransferase_k1 (CDGGIPT_k1)
   CDP-2-3-digeranylgeranyl-sn-glycerol [cytosol] + myo-Inositol [cytosol] + Enzyme_GPR_339 => Enzyme_GPR_339_complex
   Genes: Mbar_A1498

100. CDP digeranyl sn glycero myo inositol 3 phosphatidyltransferase_k2 (CDGGIPT_k2)
   Enzyme_GPR_339_complex => CMP [cytosol] + 2-3-di-O-geranyl-sn-glycero-1-phospho-myo-inositol [cytosol] + H [cytosol] + Enzyme_GPR_339
   Genes: Mbar_A1498

101. CDP digeranyl sn glycero myo inositol 3 phosphatidyltransferase 3 hydroxy_k1 (CDGGIPT2_k1_rev)
   Enzyme_GPR_339_complex => CDP-2-O-3-hydroxy-geranyl-3-O-geranyl-sn-glycerol [cytosol] + myo-Inositol [cytosol] + Enzyme_GPR_339
   Genes: Mbar_A1498

102. CDP digeranyl sn glycero myo inositol 3 phosphatidyltransferase 3 hydroxy_k2 (CDGGIPT2_k2)
   Enzyme_GPR_339_complex => 2-O-3-hydroxy-geranyl-3-O-geranyl-sn-glycero-1-phospho-myo-inositol [cytosol] + CMP [cytosol] + H [cytosol] + Enzyme_GPR_339
   Genes: Mbar_A1498

103. CDP 2 O 3 hydroxy geranyl 3 O geranyl sn glyceroserine O archaetidyltransferase_k2 (CDGGGSAT2_k2)
   Enzyme_GPR_272_complex => 2-O-3-hydroxy-geranyl-3-O-geranyl-sn-glyceroserine [cytosol] + CMP [cytosol] + H [cytosol] + Enzyme_GPR_272
   Genes: Mbar_A0874

104. glycerol 1 phosphate dehydrogenase NAD_k2 (G1PDH_k2_rev)
   Glycerol-1-phosphate [cytosol] + Nicotinamide-adenine-dinucleotide [cytosol] + Enzyme_GPR_212 => Enzyme_GPR_212_complex
   Genes: Mbar_A0291

105. glycerol 1 phosphate dehydrogenase NAD_k1 (G1PDH_k1_rev)
   Enzyme_GPR_212_complex => Dihydroxyacetone-phosphate [cytosol] + H [cytosol] + Nicotinamide-adenine-dinucleotide-reduced [cytosol] + Enzyme_GPR_212
   Genes: Mbar_A0291

106. glycerol 1 phosphate dehydrogenase NAD_k1 (G1PDH_k1)
   Dihydroxyacetone-phosphate [cytosol] + H [cytosol] + Nicotinamide-adenine-dinucleotide-reduced [cytosol] + Enzyme_GPR_212 => Enzyme_GPR_212_complex
   Genes: Mbar_A0291

107. glycerol 1 phosphate dehydrogenase NAD_k2 (G1PDH_k2)
   Enzyme_GPR_212_complex => Glycerol-1-phosphate [cytosol] + Nicotinamide-adenine-dinucleotide [cytosol] + Enzyme_GPR_212
   Genes: Mbar_A0291

108. geranylgeranylglyceryl phosphate synthase_k1 (GGGPS_k1)
   Geranylgeranyl-diphosphate [cytosol] + Glycerol-1-phosphate [cytosol] + Enzyme_GPR_249 => Enzyme_GPR_249_complex
   Genes: Mbar_A0675

109. geranylgeranylglyceryl phosphate synthase_k1 (GGGPS_k1_rev)
   Enzyme_GPR_249_complex => Geranylgeranyl-diphosphate [cytosol] + Glycerol-1-phosphate [cytosol] + Enzyme_GPR_249
   Genes: Mbar_A0675

110. geranylgeranylglyceryl phosphate synthase_k2 (GGGPS_k2)
   Enzyme_GPR_249_complex => S-3-O-geranylgeranylglyceryl-phosphate [cytosol] + Diphosphate [cytosol] + Enzyme_GPR_249
   Genes: Mbar_A0675

111. CDP alcohol phosphatidyltransferase glycerol 1 phosphate  hydroxy_k2 (CDGGGPP4_k2)
   Enzyme_GPR_310_complex => 2-O-3-hydroxy-geranyl-3-O-geranyl-sn-glycerol-1-phospho-3-sn-glycerol-phosphate [cytosol] + CMP [cytosol] + H [cytosol] + Enzyme_GPR_310
   Genes: Mbar_A1250

112. CDP 2 O 3 hydroxy geranyl 3 O geranyl sn glycerol synthase_k1 (CDGGGS2_k1_rev)
   Enzyme_GPR_372_complex => 2-O-3-hydroxy-geranyl-3-O-geranyl-sn-glycerol [cytosol] + CTP [cytosol] + H [cytosol] + Enzyme_GPR_372
   Genes: Mbar_A1936

113. CDP 2 O 3 hydroxy geranyl 3 O geranyl sn glycerol synthase_k2 (CDGGGS2_k2)
   Enzyme_GPR_372_complex => CDP-2-O-3-hydroxy-geranyl-3-O-geranyl-sn-glycerol [cytosol] + Diphosphate [cytosol] + Enzyme_GPR_372
   Genes: Mbar_A1936

114. 2 O 3 hydroxy geranyl 3 O geranyl sn glycerol synthase_k1 (DGGGPS2_k1_rev)
   Enzyme_GPR_367_complex => 3-hydroxy-geranylgeranyl-diphosphate [cytosol] + S-3-O-geranylgeranylglyceryl-phosphate [cytosol] + Enzyme_GPR_367
   Genes: Mbar_A1863

115. 2 O 3 hydroxy geranyl 3 O geranyl sn glycerol synthase_k2 (DGGGPS2_k2)
   Enzyme_GPR_367_complex => 2-O-3-hydroxy-geranyl-3-O-geranyl-sn-glycerol [cytosol] + Diphosphate [cytosol] + Enzyme_GPR_367
   Genes: Mbar_A1863

116. farnesyltranstransferase 3 hyroxy_k1 (FRTT2_k1_rev)
   Enzyme_GPR_208_complex => 3-hydroxy-farnesyl-diphosphate [cytosol] + Isopentenyl-diphosphate [cytosol] + Enzyme_GPR_208
   Genes: Mbar_A0263 or Mbar_A1074 or Mbar_A2346

117. Isopentenyl diphosphate hydrolase_k1 (IPDPH_k1)
   H2O [cytosol] + Isopentenyl-diphosphate [cytosol] + Enzyme_GPR_54 => Enzyme_GPR_54_complex
   Genes: Empty_grRule_128

118. Isopentenyl diphosphate hydrolase_k1 (IPDPH_k1_rev)
   Enzyme_GPR_54_complex => H2O [cytosol] + Isopentenyl-diphosphate [cytosol] + Enzyme_GPR_54
   Genes: Empty_grRule_128

119. Isopentenyl diphosphate hydrolase_k2 (IPDPH_k2_rev)
   methyl-3-hydroxyl-diphosphate [cytosol] + Enzyme_GPR_54 => Enzyme_GPR_54_complex
   Genes: Empty_grRule_128

120. Isopentenyl diphosphate hydrolase_k2 (IPDPH_k2)
   Enzyme_GPR_54_complex => methyl-3-hydroxyl-diphosphate [cytosol] + Enzyme_GPR_54
   Genes: Empty_grRule_128

121. farnesyltranstransferase 3 hyroxy_k2 (FRTT2_k2)
   Enzyme_GPR_208_complex => 3-hydroxy-geranylgeranyl-diphosphate [cytosol] + Diphosphate [cytosol] + Enzyme_GPR_208
   Genes: Mbar_A0263 or Mbar_A1074 or Mbar_A2346

122. geranyltranstransferase 3 hydroxy_k1 (GRTT2_k1_rev)
   Enzyme_GPR_207_complex => 3-hydroxy-geranyl-diphsophate [cytosol] + Isopentenyl-diphosphate [cytosol] + Enzyme_GPR_207
   Genes: Mbar_A0263 or Mbar_A1074 or Mbar_A1417 or Mbar_A2346

123. geranyltranstransferase 3 hydroxy_k2 (GRTT2_k2)
   Enzyme_GPR_207_complex => 3-hydroxy-farnesyl-diphosphate [cytosol] + Diphosphate [cytosol] + Enzyme_GPR_207
   Genes: Mbar_A0263 or Mbar_A1074 or Mbar_A1417 or Mbar_A2346

124. dimethylallyltranstransferase 3 hydroxy_k1 (DMATT2_k1_rev)
   Enzyme_GPR_323_complex => Isopentenyl-diphosphate [cytosol] + methyl-3-hydroxyl-diphosphate [cytosol] + Enzyme_GPR_323
   Genes: Mbar_A1417

125. dimethylallyltranstransferase 3 hydroxy_k2 (DMATT2_k2)
   Enzyme_GPR_323_complex => 3-hydroxy-geranyl-diphsophate [cytosol] + Diphosphate [cytosol] + Enzyme_GPR_323
   Genes: Mbar_A1417

126. phosphoglucosamine mutase_k1 (PGAMT_k1), EC 5.4.2.10
   D-Glucosamine-1-phosphate [cytosol] + Enzyme_GPR_378 => Enzyme_GPR_378_complex
   Genes: Mbar_A2021

127. phosphoglucosamine mutase_k1 (PGAMT_k1_rev), EC 5.4.2.10
   Enzyme_GPR_378_complex => D-Glucosamine-1-phosphate [cytosol] + Enzyme_GPR_378
   Genes: Mbar_A2021

128. phosphoglucosamine mutase_k2 (PGAMT_k2_rev), EC 5.4.2.10
   D-Glucosamine-6-phosphate [cytosol] + Enzyme_GPR_378 => Enzyme_GPR_378_complex
   Genes: Mbar_A2021

129. phosphoglucosamine mutase_k2 (PGAMT_k2), EC 5.4.2.10
   Enzyme_GPR_378_complex => D-Glucosamine-6-phosphate [cytosol] + Enzyme_GPR_378
   Genes: Mbar_A2021

130. acetyl CoA C acetyltransferase_k2 (ACACT1_k2)
   Enzyme_GPR_234_complex => Acetoacetyl-CoA [cytosol] + Coenzyme-A [cytosol] + Enzyme_GPR_234
   Genes: Mbar_A0550

131. galactan synthase UDPGla_k1 (GALTNS_k1)
   UDPgalactose [cytosol] + Enzyme_GPR_77 => Enzyme_GPR_77_complex
   Genes: Empty_grRule_149

132. galactan synthase UDPGla_k1 (GALTNS_k1_rev)
   Enzyme_GPR_77_complex => UDPgalactose [cytosol] + Enzyme_GPR_77
   Genes: Empty_grRule_149

133. galactan synthase UDPGla_k2 (GALTNS_k2)
   Enzyme_GPR_77_complex => H [cytosol] + UDP [cytosol] + galactan [cytosol] + Enzyme_GPR_77
   Genes: Empty_grRule_149

134. polyglucuronic acid synthase UDPGlcur_k1 (PGLCURS_k1)
   UDP-D-glucuronate [cytosol] + Enzyme_GPR_80 => Enzyme_GPR_80_complex
   Genes: Empty_grRule_151

135. polyglucuronic acid synthase UDPGlcur_k1 (PGLCURS_k1_rev)
   Enzyme_GPR_80_complex => UDP-D-glucuronate [cytosol] + Enzyme_GPR_80
   Genes: Empty_grRule_151

136. polyglucuronic acid synthase UDPGlcur_k2 (PGLCURS_k2)
   Enzyme_GPR_80_complex => UDP [cytosol] + Poly-glucuronic acid [cytosol] + Enzyme_GPR_80
   Genes: Empty_grRule_151